One subsystem of AGORA2 Acinetobacter baumannii AB TG2030, a genome-scale metabolic model of Acinetobacter baumannii AB TG2030, version 2.01: 8 reactions and 9 genes.

1. Acetoacetyl Coenzyme A:Acetate Coa-Transferase, EC 6.2.1.16
   Acetoacetate + ATP + CoA → Acetoacetyl-CoA + AMP + Diphosphate  (cytosol)
   Genes: B776_RS0107065 or ((B776_RS0105595 or B776_RS0107065) and unknown gene)

2. Acetate Coenzyme A Ligase (ADP-Forming), EC 6.2.1.13
   ATP + CoA + Propionate → ADP + phosphate + Propanoyl-CoA  (cytosol)
   Genes: unknown gene and B776_RS0112150

3. 2-Methylcitrate Synthase, EC 2.3.3.5
   H2O + Oxaloacetate + Propanoyl-CoA → 2-methylcitrate(3-) + CoA + H+  (cytosol)
   Genes: B776_RS0115120

4. 2-methylcitrate dehydratase, EC 4.2.1.79
   2-methylcitrate(3-) → (Z)-but-2-ene-1,2,3-tricarboxylate + H2O  (cytosol)
   Genes: B776_RS0115125

5. 2-Methylisocitrate Dehydratase, EC 4.2.1.99
   (Z)-but-2-ene-1,2,3-tricarboxylate + H2O ⇌ (2S,3R)-3-hydroxybutane-1,2,3-tricarboxylate  (cytosol)
   Genes: B776_RS0103035

6. methylisocitrate lyase, EC 4.1.3.30
   (2S,3R)-3-hydroxybutane-1,2,3-tricarboxylate ⇌ Pyruvate + Succinate  (cytosol)
   Genes: B776_RS0115115

7. Phosphate acetyltransferase, EC 2.3.1.8
   phosphate + Propanoyl-CoA → CoA + Propanoyl phosphate  (cytosol)
   Genes: B776_RS0108020

8. Propionate kinase, EC 2.7.2.1
   ADP + Propanoyl phosphate ⇌ ATP + Propionate  (cytosol)
   Genes: B776_RS0108015

Genes: B776_RS0107065, B776_RS0105595, B776_RS0112150, B776_RS0115125, B776_RS0115115, B776_RS0115120, B776_RS0103035, B776_RS0108015, B776_RS0108020

Subsystem: Propanoate metabolism